galactolipid synthesis, prokaryotic pathway in Arabidopsis thaliana
Subsystem of ArabidopsisCoreModel (emilpaulitz/PCM), a genome-scale metabolic model of Arabidopsis thaliana. It holds 38 reactions and 10 genes.

- UDP-alpha-D-galactose [chloroplast] + [GL0201] DG(16:0/16:0) [chloroplastMembrane] => H+ [chloroplast] + Uridine diphosphate [chloroplast] + [GL0501] MGDG(16:0/16:0) [chloroplastMembrane]. monogalactosyldiacylglycerol synthase (EC 2.4.1.46), encoded by MGDC or MGD1 or MGD2.
- 2 H+ [chloroplast] + O2 [chloroplast] + 2 Reduced ferredoxin [chloroplast] + [GL0501] MGDG(16:0/16:0) [chloroplastMembrane] => 2 H2O [chloroplast] + 2 Oxidized ferredoxin [chloroplast] + [GL0501] MGDG(16:0/16:1(7Z)) [chloroplastMembrane]. palmitoyl-(glycerolipid) 7-desaturase (EC 1.14.19.42), encoded by FAD5 or AT3G15870.
- 2 H+ [chloroplast] + O2 [chloroplast] + 2 Reduced ferredoxin [chloroplast] + [GL0501] MGDG(16:0/16:1(7Z)) [chloroplastMembrane] => 2 H2O [chloroplast] + 2 Oxidized ferredoxin [chloroplast] + [GL0501] MGDG(16:1(7Z)/16:1(7Z)) [chloroplastMembrane]. palmitoyl-(glycerolipid) 7-desaturase (EC 1.14.19.42), encoded by FAD5 or AT3G15870.
- 2 H+ [chloroplast] + O2 [chloroplast] + 2 Reduced ferredoxin [chloroplast] + [GL0501] MGDG(16:1(7Z)/16:1(7Z)) [chloroplastMembrane] => 2 H2O [chloroplast] + 2 Oxidized ferredoxin [chloroplast] + [GL0501] MGDG(16:1(7Z)/16:2(7Z,10Z)) [chloroplastMembrane]. omega-6 fatty acid desaturase, chloroplastic (EC 1.14.19.23), encoded by FAD6.
- 2 H+ [chloroplast] + O2 [chloroplast] + 2 Reduced ferredoxin [chloroplast] + [GL0501] MGDG(16:1(7Z)/16:2(7Z,10Z)) [chloroplastMembrane] => 2 H2O [chloroplast] + 2 Oxidized ferredoxin [chloroplast] + [GL0501] MGDG(16:2(7Z,10Z)/16:2(7Z,10Z)) [chloroplastMembrane]. omega-6 fatty acid desaturase, chloroplastic (EC 1.14.19.23), encoded by FAD6.
- 2 H+ [chloroplast] + O2 [chloroplast] + 2 Reduced ferredoxin [chloroplast] + [GL0501] MGDG(16:2(7Z,10Z)/16:2(7Z,10Z)) [chloroplastMembrane] => 2 H2O [chloroplast] + 2 Oxidized ferredoxin [chloroplast] + [GL0501] MGDG(16:2(7Z,10Z)/16:3(7Z,10Z,13Z)) [chloroplastMembrane]. sn-2 acyl-lipid omega-3 desaturase, chloroplastic (EC 1.14.19.35), encoded by FAD7 or FAD8.
- UDP-alpha-D-galactose [chloroplast] + [GL0501] MGDG(16:2(7Z,10Z)/16:3(7Z,10Z,13Z)) [chloroplastMembrane] => H+ [chloroplast] + Uridine diphosphate [chloroplast] + [GL0501] DGDG(16:2(7Z,10Z)/16:3(7Z,10Z,13Z)) [chloroplastMembrane]. digalactosyldiacylglycerol synthase (EC 2.4.1.241), encoded by DGD1 or DGD2.
- UDP-alpha-D-galactose [chloroplast] + [GL0501] MGDG(16:2(7Z,10Z)/16:2(7Z,10Z)) [chloroplastMembrane] => H+ [chloroplast] + Uridine diphosphate [chloroplast] + [GL0501] DGDG(16:2(7Z,10Z)/16:2(7Z,10Z)) [chloroplastMembrane]. digalactosyldiacylglycerol synthase (EC 2.4.1.241), encoded by DGD1 or DGD2.
- 2 H+ [chloroplast] + O2 [chloroplast] + 2 Reduced ferredoxin [chloroplast] + [GL0501] DGDG(16:2(7Z,10Z)/16:2(7Z,10Z)) [chloroplastMembrane] => 2 H2O [chloroplast] + 2 Oxidized ferredoxin [chloroplast] + [GL0501] DGDG(16:2(7Z,10Z)/16:3(7Z,10Z,13Z)) [chloroplastMembrane]. sn-2 acyl-lipid omega-3 desaturase, chloroplastic (EC 1.14.19.35), encoded by FAD7 or FAD8.
- UDP-alpha-D-galactose [chloroplast] + [GL0501] MGDG(16:1(7Z)/16:2(7Z,10Z)) [chloroplastMembrane] => H+ [chloroplast] + Uridine diphosphate [chloroplast] + [GL0501] DGDG(16:1(7Z)_16:2(7Z,10Z)) [chloroplastMembrane]. digalactosyldiacylglycerol synthase (EC 2.4.1.241), encoded by DGD1 or DGD2.
- 2 H+ [chloroplast] + O2 [chloroplast] + 2 Reduced ferredoxin [chloroplast] + [GL0501] DGDG(16:1(7Z)_16:2(7Z,10Z)) [chloroplastMembrane] => 2 H2O [chloroplast] + 2 Oxidized ferredoxin [chloroplast] + [GL0501] DGDG(16:2(7Z,10Z)/16:2(7Z,10Z)) [chloroplastMembrane]. omega-6 fatty acid desaturase, chloroplastic (EC 1.14.19.23), encoded by FAD6.
- UDP-alpha-D-galactose [chloroplast] + [GL0501] MGDG(16:1(7Z)/16:1(7Z)) [chloroplastMembrane] => H+ [chloroplast] + Uridine diphosphate [chloroplast] + [GL0501] DGDG(16:1(7Z)/16:1(7Z)) [chloroplastMembrane]. digalactosyldiacylglycerol synthase (EC 2.4.1.241), encoded by DGD1 or DGD2.
- 2 H+ [chloroplast] + O2 [chloroplast] + 2 Reduced ferredoxin [chloroplast] + [GL0501] DGDG(16:1(7Z)/16:1(7Z)) [chloroplastMembrane] => 2 H2O [chloroplast] + 2 Oxidized ferredoxin [chloroplast] + [GL0501] DGDG(16:1(7Z)_16:2(7Z,10Z)) [chloroplastMembrane]. omega-6 fatty acid desaturase, chloroplastic (EC 1.14.19.23), encoded by FAD6.
- 2 H+ [chloroplast] + O2 [chloroplast] + 2 Reduced ferredoxin [chloroplast] + [GL0501] MGDG(16:0/16:1(7Z)) [chloroplastMembrane] => 2 H2O [chloroplast] + 2 Oxidized ferredoxin [chloroplast] + [GL0501] MGDG(16:0/16:2(7Z,10Z)) [chloroplastMembrane]. omega-6 fatty acid desaturase, chloroplastic (EC 1.14.19.23), encoded by FAD6.
- 2 H+ [chloroplast] + O2 [chloroplast] + 2 Reduced ferredoxin [chloroplast] + [GL0501] MGDG(16:0/16:2(7Z,10Z)) [chloroplastMembrane] => 2 H2O [chloroplast] + 2 Oxidized ferredoxin [chloroplast] + [GL0501] MGDG(16:0/16:3(7Z,10Z,13Z)) [chloroplastMembrane]. sn-2 acyl-lipid omega-3 desaturase, chloroplastic (EC 1.14.19.35), encoded by FAD7 or FAD8.
- UDP-alpha-D-galactose [chloroplast] + [GL0501] MGDG(16:0/16:1(7Z)) [chloroplastMembrane] => H+ [chloroplast] + Uridine diphosphate [chloroplast] + [GL0501] DGDG(16:0_16:1(7Z)) [chloroplastMembrane]. digalactosyldiacylglycerol synthase (EC 2.4.1.241), encoded by DGD1 or DGD2.
- UDP-alpha-D-galactose [chloroplast] + [GL0501] MGDG(16:0/16:0) [chloroplastMembrane] => H+ [chloroplast] + Uridine diphosphate [chloroplast] + [GL0501] DGDG(16:0/16:0) [chloroplastMembrane]. digalactosyldiacylglycerol synthase (EC 2.4.1.241), encoded by DGD1 or DGD2.
- UDP-alpha-D-galactose [chloroplast] + [GL0201] DG(18:1(9Z)/16:0), prokaryotic [chloroplastMembrane] => H+ [chloroplast] + Uridine diphosphate [chloroplast] + [GL0501] MGDG(18:1(9Z)/16:0), prokaryotic [chloroplastMembrane]. monogalactosyldiacylglycerol synthase (EC 2.4.1.46), encoded by MGDC or MGD1 or MGD2.
- 2 H+ [chloroplast] + O2 [chloroplast] + 2 Reduced ferredoxin [chloroplast] + [GL0501] MGDG(18:1(9Z)/16:0), prokaryotic [chloroplastMembrane] => 2 H2O [chloroplast] + 2 Oxidized ferredoxin [chloroplast] + [GL0501] MGDG(18:1(9Z)/16:1(7Z)), prokaryotic [chloroplastMembrane]. palmitoyl-(glycerolipid) 7-desaturase (EC 1.14.19.42), encoded by FAD5 or AT3G15870.
- 2 H+ [chloroplast] + O2 [chloroplast] + 2 Reduced ferredoxin [chloroplast] + [GL0501] MGDG(18:1(9Z)/16:1(7Z)), prokaryotic [chloroplastMembrane] => 2 H2O [chloroplast] + 2 Oxidized ferredoxin [chloroplast] + [GL0501] MGDG(18:2(9Z,12Z)/16:1(7Z)), prokaryotic [chloroplastMembrane]. omega-6 fatty acid desaturase, chloroplastic (EC 1.14.19.23), encoded by FAD6.
- 2 H+ [chloroplast] + O2 [chloroplast] + 2 Reduced ferredoxin [chloroplast] + [GL0501] MGDG(18:2(9Z,12Z)/16:1(7Z)), prokaryotic [chloroplastMembrane] => 2 H2O [chloroplast] + 2 Oxidized ferredoxin [chloroplast] + [GL0501] MGDG(18:2(9Z,12Z)/16:2(7Z,10Z)), prokaryotic [chloroplastMembrane]. omega-6 fatty acid desaturase, chloroplastic (EC 1.14.19.23), encoded by FAD6.
- 2 H+ [chloroplast] + O2 [chloroplast] + 2 Reduced ferredoxin [chloroplast] + [GL0501] MGDG(18:2(9Z,12Z)/16:2(7Z,10Z)), prokaryotic [chloroplastMembrane] => 2 H2O [chloroplast] + 2 Oxidized ferredoxin [chloroplast] + [GL0501] MGDG(18:2(9Z,12Z)/16:3(7Z,10Z,13Z)), prokaryotic [chloroplastMembrane]. sn-2 acyl-lipid omega-3 desaturase, chloroplastic (EC 1.14.19.35), encoded by FAD7 or FAD8.
- 2 H+ [chloroplast] + O2 [chloroplast] + 2 Reduced ferredoxin [chloroplast] + [GL0501] MGDG(18:2(9Z,12Z)/16:3(7Z,10Z,13Z)), prokaryotic [chloroplastMembrane] => 2 H2O [chloroplast] + 2 Oxidized ferredoxin [chloroplast] + [GL0501] MGDG(18:3(9Z,12Z,15Z)/16:3(7Z,10Z,13Z)), prokaryotic [chloroplastMembrane]. sn-2 acyl-lipid omega-3 desaturase, chloroplastic (EC 1.14.19.35), encoded by FAD7 or FAD8.
- UDP-alpha-D-galactose [chloroplast] + [GL0501] MGDG(18:3(9Z,12Z,15Z)/16:3(7Z,10Z,13Z)), prokaryotic [chloroplastMembrane] => H+ [chloroplast] + Uridine diphosphate [chloroplast] + [GL0501] DGDG(18:3(9Z,12Z,15Z)/16:3(7Z,10Z,13Z)), prokaryotic [chloroplastMembrane]. digalactosyldiacylglycerol synthase (EC 2.4.1.241), encoded by DGD1 or DGD2.
- UDP-alpha-D-galactose [chloroplast] + [GL0501] MGDG(18:2(9Z,12Z)/16:3(7Z,10Z,13Z)), prokaryotic [chloroplastMembrane] => H+ [chloroplast] + Uridine diphosphate [chloroplast] + [GL0501] DGDG(18:2(9Z,12Z)/16:3(7Z,10Z,13Z)), prokaryotic [chloroplastMembrane]. digalactosyldiacylglycerol synthase (EC 2.4.1.241), encoded by DGD1 or DGD2.
- 2 H+ [chloroplast] + O2 [chloroplast] + 2 Reduced ferredoxin [chloroplast] + [GL0501] DGDG(18:2(9Z,12Z)/16:3(7Z,10Z,13Z)), prokaryotic [chloroplastMembrane] => 2 H2O [chloroplast] + 2 Oxidized ferredoxin [chloroplast] + [GL0501] DGDG(18:3(9Z,12Z,15Z)/16:3(7Z,10Z,13Z)), prokaryotic [chloroplastMembrane]. sn-2 acyl-lipid omega-3 desaturase, chloroplastic (EC 1.14.19.35), encoded by FAD7 or FAD8.
- 2 H+ [chloroplast] + O2 [chloroplast] + 2 Reduced ferredoxin [chloroplast] + [GL0501] MGDG(18:2(9Z,12Z)/16:2(7Z,10Z)), prokaryotic [chloroplastMembrane] => 2 H2O [chloroplast] + 2 Oxidized ferredoxin [chloroplast] + [GL0501] MGDG(18:3(9Z,12Z,15Z)/16:2(7Z,10Z)), prokaryotic [chloroplastMembrane]. sn-2 acyl-lipid omega-3 desaturase, chloroplastic (EC 1.14.19.35), encoded by FAD7 or FAD8.
- 2 H+ [chloroplast] + O2 [chloroplast] + 2 Reduced ferredoxin [chloroplast] + [GL0501] MGDG(18:3(9Z,12Z,15Z)/16:2(7Z,10Z)), prokaryotic [chloroplastMembrane] => 2 H2O [chloroplast] + 2 Oxidized ferredoxin [chloroplast] + [GL0501] MGDG(18:3(9Z,12Z,15Z)/16:3(7Z,10Z,13Z)), prokaryotic [chloroplastMembrane]. sn-2 acyl-lipid omega-3 desaturase, chloroplastic (EC 1.14.19.35), encoded by FAD7 or FAD8.
- UDP-alpha-D-galactose [chloroplast] + [GL0501] MGDG(18:2(9Z,12Z)/16:2(7Z,10Z)), prokaryotic [chloroplastMembrane] => H+ [chloroplast] + Uridine diphosphate [chloroplast] + [GL0501] DGDG(18:2(9Z,12Z)/16:2(7Z,10Z)), prokaryotic [chloroplastMembrane]. digalactosyldiacylglycerol synthase (EC 2.4.1.241), encoded by DGD1 or DGD2.
- 2 H+ [chloroplast] + O2 [chloroplast] + 2 Reduced ferredoxin [chloroplast] + [GL0501] DGDG(18:2(9Z,12Z)/16:2(7Z,10Z)), prokaryotic [chloroplastMembrane] => 2 H2O [chloroplast] + 2 Oxidized ferredoxin [chloroplast] + [GL0501] DGDG(18:3(9Z,12Z,15Z)/16:2(7Z,10Z)), prokaryotic [chloroplastMembrane]. sn-2 acyl-lipid omega-3 desaturase, chloroplastic (EC 1.14.19.35), encoded by FAD7 or FAD8.
- UDP-alpha-D-galactose [chloroplast] + [GL0501] MGDG(18:2(9Z,12Z)/16:1(7Z)), prokaryotic [chloroplastMembrane] => H+ [chloroplast] + Uridine diphosphate [chloroplast] + [GL0501] DGDG(18:2(9Z,12Z)/16:1(7Z)), prokaryotic [chloroplastMembrane]. digalactosyldiacylglycerol synthase (EC 2.4.1.241), encoded by DGD1 or DGD2.
- 2 H+ [chloroplast] + O2 [chloroplast] + 2 Reduced ferredoxin [chloroplast] + [GL0501] MGDG(18:1(9Z)/16:1(7Z)), prokaryotic [chloroplastMembrane] => 2 H2O [chloroplast] + 2 Oxidized ferredoxin [chloroplast] + [GL0501] MGDG(18:1(9Z)/16:2(7Z,10Z)), prokaryotic [chloroplastMembrane]. omega-6 fatty acid desaturase, chloroplastic (EC 1.14.19.23), encoded by FAD6.
- 2 H+ [chloroplast] + O2 [chloroplast] + 2 Reduced ferredoxin [chloroplast] + [GL0501] MGDG(18:1(9Z)/16:2(7Z,10Z)), prokaryotic [chloroplastMembrane] => 2 H2O [chloroplast] + 2 Oxidized ferredoxin [chloroplast] + [GL0501] MGDG(18:2(9Z,12Z)/16:2(7Z,10Z)), prokaryotic [chloroplastMembrane]. omega-6 fatty acid desaturase, chloroplastic (EC 1.14.19.23), encoded by FAD6.
- UDP-alpha-D-galactose [chloroplast] + [GL0501] MGDG(18:1(9Z)/16:1(7Z)), prokaryotic [chloroplastMembrane] => H+ [chloroplast] + Uridine diphosphate [chloroplast] + [GL0501] DGDG(18:1(9Z)/16:1(7Z)), prokaryotic [chloroplastMembrane]. digalactosyldiacylglycerol synthase (EC 2.4.1.241), encoded by DGD1 or DGD2.
- UDP-alpha-D-galactose [chloroplast] + [GL0501] MGDG(18:1(9Z)/16:0), prokaryotic [chloroplastMembrane] => H+ [chloroplast] + Uridine diphosphate [chloroplast] + [GL0501] DGDG(18:1(9Z)/16:0), prokaryotic [chloroplastMembrane]. digalactosyldiacylglycerol synthase (EC 2.4.1.241), encoded by DGD1 or DGD2.
- 2 H+ [chloroplast] + O2 [chloroplast] + 2 Reduced ferredoxin [chloroplast] + [GL0501] DGDG(18:1(9Z)/16:0), prokaryotic [chloroplastMembrane] => 2 H2O [chloroplast] + 2 Oxidized ferredoxin [chloroplast] + [GL0501] DGDG(18:2(9Z,12Z)/16:0), prokaryotic [chloroplastMembrane]. omega-6 fatty acid desaturase, chloroplastic (EC 1.14.19.23), encoded by FAD6.
- 2 H+ [chloroplast] + O2 [chloroplast] + 2 Reduced ferredoxin [chloroplast] + [GL0501] DGDG(18:2(9Z,12Z)/16:0), prokaryotic [chloroplastMembrane] => 2 H2O [chloroplast] + 2 Oxidized ferredoxin [chloroplast] + [GL0501] DGDG(18:3(9Z,12Z,15Z)/16:0), prokaryotic [chloroplastMembrane]. sn-2 acyl-lipid omega-3 desaturase, chloroplastic (EC 1.14.19.35), encoded by FAD7 or FAD8.
- 2 H+ [chloroplast] + O2 [chloroplast] + 2 Reduced ferredoxin [chloroplast] + [GL0501] DGDG(18:1(9Z)/16:2(7Z,10Z)), prokaryotic [chloroplastMembrane] => 2 H2O [chloroplast] + 2 Oxidized ferredoxin [chloroplast] + [GL0501] DGDG(18:2(9Z,12Z)/16:2(7Z,10Z)), prokaryotic [chloroplastMembrane]. omega-6 fatty acid desaturase, chloroplastic (EC 1.14.19.23), encoded by FAD6.

Genes: MGDC, MGD1, MGD2, FAD5, AT3G15870, FAD6, FAD7, FAD8, DGD1, DGD2